Cardiolipin Biosynthesis CL(a-13:0/a-15:0/i-13:0/i-17:0)[rac] (SMP0412348)

Organism: Mus musculus
Category: Metabolite Pathway / Metabolic

Summary:
Cardiolipin (CL) is an important component of the inner mitochondrial membrane where it constitutes about 20% of the total lipid composition. It is essential for the optimal function of numerous enzymes that are involved in mitochondrial energy metabolism (Wikipedia). Cardiolipin biosynthesis occurs mainly in the mitochondria, but there also exists an alternative synthesis route for CDP-diacylglycerol that takes place in the endoplasmic reticulum. This second route may supplement this pathway. All membrane-localized enzymes are coloured dark green in the image. First, dihydroxyacetone phosphate (or glycerone phosphate) from glycolysis is used by the cytosolic enzyme glycerol-3-phosphate dehydrogenase [NAD(+)] to synthesize sn-glycerol 3-phosphate. Second, the mitochondrial outer membrane enzyme glycerol-3-phosphate acyltransferase esterifies an acyl-group to the sn-1 position of sn-glycerol 3-phosphate to form 1-acyl-sn-glycerol 3-phosphate (lysophosphatidic acid or LPA). Third, the enzyme 1-acyl-sn-glycerol-3-phosphate acyltransferase converts LPA into phosphatidic acid (PA or 1,2-diacyl-sn-glycerol 3-phosphate) by esterifying an acyl-group to the sn-2 position of the glycerol backbone. PA is then transferred to the inner mitochondrial membrane to continue cardiolipin synthesis. Fourth, magnesium-dependent phosphatidate cytidylyltransferase catalyzes the conversion of PA into CDP-diacylglycerol. Fifth, CDP-diacylglycerol--glycerol-3-phosphate 3-phosphatidyltransferase synthesizes phosphatidylglycerophosphate (PGP). Sixth, phosphatidylglycerophosphatase and protein-tyrosine phosphatase dephosphorylates PGP to form phosphatidylglycerol (PG). Last, cardiolipin synthase catalyzes the synthesis of cardiolipin by transferring a phosphatidyl group from a second CDP-diacylglycerol to PG. It requires a divalent metal cation cofactor.

Reactions among these elements:
1. Dihydroxyacetone phosphate + NADH => Glycerol 3-phosphate + NAD; catalyst: Glycerol-3-phosphate dehydrogenase [NAD(+)], cytoplasmic (Gpd1)
2. Anteisotridecanoyl-CoA + Glycerol 3-phosphate => Coenzyme A + LysoPA(a-13:0/0:0); catalyst: Glycerol-3-phosphate acyltransferase
3. LysoPA(a-13:0/0:0) + Anteisopentadecanoyl-CoA => PA(a-13:0/a-15:0) + Coenzyme A; catalyst: 1-Acyl-sn-glycerol-3-phosphate acyltransferase epsilon
4. Cytidine triphosphate + PA(a-13:0/a-15:0) => Pyrophosphate + CDP-DG(a-13:0/a-15:0); catalyst: Phosphatidate cytidylyltransferase 2
5. CDP-DG(a-13:0/a-15:0) + Glycerol 3-phosphate => PGP(a-13:0/a-15:0) + Cytidine monophosphate; catalyst: CDP-diacylglycerol--glycerol-3-phosphate 3-phosphatidyltransferase, mitochondrial

Proteins:
Glycerol-3-phosphate dehydrogenase [NAD(+)], cytoplasmic (Gpd1, P13707); Glycerol-3-phosphate dehydrogenase [NAD(+)], cytoplasmic (Gpd1, Q5DTS5); 1-Acyl-sn-glycerol-3-phosphate acyltransferase epsilon (Agpat5, Q9D1E8); 1-acyl-sn-glycerol-3-phosphate acyltransferase epsilon (Agpat5, Q8CGN6); Phosphatidate cytidylyltransferase 2 (Cds2, Q99L43); Phosphatidate cytidylyltransferase 2 (Cds2, Q6NSU1); CDP-diacylglycerol--glycerol-3-phosphate 3-phosphatidyltransferase, mitochondrial (Pgs1, Q8BHF7); CDP-diacylglycerol--glycerol-3-phosphate 3-phosphatidyltransferase, mitochondrial (Pgs1, Q8R4R7); Phosphatidylglycerophosphatase and protein-tyrosine phosphatase 1 (Ptpmt1, Q66GT5); Phosphatidylglycerophosphatase and protein-tyrosine phosphatase 1 (Ptpmt1, Q9D622); Glycerol-3-phosphate acyltransferase; Cardiolipin synthase

Genes in the diagram:
Gpam, Crls1

Metabolites:
Anteisopentadecanoyl-CoA; Anteisotridecanoyl-CoA; CDP-DG(a-13:0/a-15:0); CDP-DG(i-13:0/i-17:0); Coenzyme A; Cytidine monophosphate; Cytidine triphosphate; Dihydroxyacetone phosphate; Glycerol 3-phosphate; Hydrogen Ion; LysoPA(a-13:0/0:0); NAD; NADH; PA(a-13:0/a-15:0); PG(16:0/16:0); PGP(a-13:0/a-15:0); Phosphate; Pyrophosphate; Water

References:
PMID 3027100, PMID 3755721, PMID 3015943, PMID 1721057, PMID 16682971, PMID 16141072